# Biosynthesis of nucleotide sugars - Mesoplasma syrphidae
KEGG pathway msyr01250
Organism: Mesoplasma syrphidae (Prokaryotes > Bacteria > Mycoplasmatota > Mesoplasma)
Derived from the reference map by orthology, which does not show that the pathway is active here.
Only part of this genome's gene assignments is listed here.
Class: Pathway map

UDP-Glc biosynthesis, Glc => UDP-Glc (module M00549, partly present):
(1) alpha-D-Glucose => alpha-D-Glucose 6-phosphate. ATP + alpha-D-Glucose <=> ADP + alpha-D-Glucose 6-phosphate (R01786, EC 2.7.1.2). Catalysed by glucokinase: CXP39_02045.
(2) alpha-D-Glucose 6-phosphate => D-Glucose 1-phosphate. D-Glucose 1-phosphate <=> alpha-D-Glucose 6-phosphate (R00959, EC 5.4.2.2). Catalysed by phosphoglucomutase: CXP39_03635.
(3) D-Glucose 1-phosphate => UDP-glucose. Reaction R00289.

Further reactions:
- D-Fructose 6-phosphate <=> D-Mannose 6-phosphate. D-Mannose 6-phosphate <=> D-Fructose 6-phosphate (R00772, EC 5.3.1.8). Catalysed by mannose-6-phosphate isomerase: CXP39_01200.
- alpha-D-Glucose 6-phosphate <=> D-Fructose 6-phosphate (R13199, EC 5.3.1.9). Catalysed by glucose-6-phosphate isomerase: CXP39_01280.
- D-Fructose => D-Fructose 6-phosphate. ATP + D-Fructose <=> ADP + D-Fructose 6-phosphate (R00760, EC 2.7.1.4). Catalysed by fructokinase: CXP39_02820.
